PlantCoreMetabolism v1.3.0 (ljs1002/Cannell-et-al-Marchantia-carbon-conversion-efficiency): alanine biosynthesis II
Organism: an organism or community that the file does not name
3 reactions.

reaction | equation | compartment | EC | gene rule | PMID
ALANINE-AMINOTRANSFERASE-RXN:Alanine aminotransferase | 2-KETOGLUTARATE + L-ALPHA-ALANINE <-> L-Glutamate + Pyruvate | mitochondrion | 2.6.1.2 | - | -
ALANINE-AMINOTRANSFERASE-RXN:Alanine aminotransferase | 2-KETOGLUTARATE + L-ALPHA-ALANINE <-> Pyruvate + L-Glutamate | peroxisome | 2.6.1.2 | - | -
ALANINE-AMINOTRANSFERASE-RXN:Alanine aminotransferase | L-ALPHA-ALANINE + 2-KETOGLUTARATE <-> L-Glutamate + Pyruvate | cytoplasm | 2.6.1.2 | - | -